Path2Models BMID000000142428: Reactions with no subsystem
Organism: Acinetobacter baumannii (strain TCDC-AB0715)
17 reactions and 38 genes.

- AH2 + fumarate(2-) <=> succinate(2-) + an oxidized electron acceptor in the intracellular. succinate:acceptor oxidoreductase (EC 1.3.99.1), encoded by ABTW07_3179 or ABTW07_3180 or ABTW07_3181 or ABTW07_3182.
- H(+) + thioredoxin + trioxidosulfanidosulfate(1-) + O-acetyl-L-serine zwitterion <=> thioredoxin disulfide + acetate + L-cysteine zwitterion + HSO(3)(-) in the intracellular. O3-acetyl-L-serine:thiosulfate 2-amino-2-carboxyethyltransferase (reducing, L-cysteine-forming) (EC 2.5.1.47, 2.5.1.49, 4.2.99.8), encoded by ABTW07_0197 or ABTW07_0609 or ABTW07_3635.
- citrate <=> acetate + oxaloacetate in the intracellular. citrate oxaloacetate-lyase (forming acetate from the pro-S carboxymethyl group of citrate) (EC 4.1.3.6), encoded by ABTW07_3183.
- 2 H2O + formaldehyde <=> methanol + hydrogen peroxide in the intracellular. methanol:hydrogen-peroxide oxidoreductase (EC 1.11.1.21, 1.11.1.6, 1.11.1.7), encoded by ABTW07_1525 or ABTW07_1590 or ABTW07_2146 or ABTW07_0448.
- H2O + cystathionine <=> homocysteine zwitterion + NH4(+) + pyruvate in the intracellular. Cystathionine L-homocysteine-lyase (deaminating) (EC 4.4.1.8), encoded by ABTW07_3495.
- pyruvate + 2-Hydroxyethyl-ThPP <=> H(+) + 2-acetyllactate + Thiamine diphosphate in the intracellular. 2-Acetolactate pyruvate-lyase (carboxylating) (EC 2.2.1.6), encoded by ABTW07_0580 or ABTW07_0581 or ABTW07_1048.
- CoA + pyruvate + NAD(+) <=> NADH(2-) + CO(2) + acetyl-CoA(4-) in the intracellular. pyruvate:NAD+ 2-oxidoreductase (CoA-acetylating) (EC 1.2.1.-, 1.2.1.51, 1.2.4.1, 1.8.1.4, 2.3.1.12), encoded by ABTW07_1948 or ABTW07_1949 or ABTW07_1950 or ABTW07_1951 or ABTW07_3176 or ABTW07_3400 or ABTW07_3732 or ABTW07_3733.
- acetyl-CoA(4-) + Carboxybiotin-carboxyl-carrier protein <=> malonyl-CoA(5-) + Holo-[carboxylase] in the intracellular. Acetyl-CoA:carbon-dioxide ligase (ADP-forming) (EC 6.4.1.2), encoded by ABTW07_0641 or ABTW07_2340 or ABTW07_2341 or ABTW07_3336 or ABTW07_1447.
- ATP + bicarbonate + Holo-[carboxylase] <=> Carboxybiotin-carboxyl-carrier protein + ADP + phosphate in the intracellular. biotin-carboxyl-carrier-protein:carbon-dioxide ligase (ADP-forming) (EC 6.3.4.14), encoded by ABTW07_1447 or ABTW07_2341 or ABTW07_0641 or ABTW07_2340 or ABTW07_3336.
- CoA + 2-oxoglutarate + NAD(+) <=> NADH(2-) + CO(2) + succinyl-CoA(5-) in the intracellular. 2-Oxoglutarate dehydrogenase complex (EC 1.2.1.52, 1.2.4.2, 1.8.1.4, 2.3.1.61), encoded by ABTW07_1951 or ABTW07_3176 or ABTW07_3177 or ABTW07_3178 or ABTW07_3400.
- 2 H(+) + 2-oxoglutarate + Enzyme N6-(lipoyl)lysine <=> CO(2) + [Dihydrolipoyllysine-residue succinyltransferase] S-succinyldihydrolipoyllysine in the intracellular. 2-oxoglutarate:[dihydrolipoyllysine-residue succinyltransferase]-lipoyllysine 2-oxidoreductase (decarboxylating, acceptor-succinylating) (EC 1.2.4.2), encoded by ABTW07_1951 or ABTW07_3176 or ABTW07_3177 or ABTW07_3178 or ABTW07_3400.
- NAD(+) + (2R,3S)-3-isopropylmalate(2-) <=> NADH(2-) + CO(2) + 4-methyl-2-oxopentanoate in the intracellular. RXN-13158.c (EC 1.1.1.85), encoded by ABTW07_0459.
- isocitrate(3-) <=> citrate in the intracellular. citrate hydroxymutase (EC 4.2.1.3), encoded by ABTW07_0109 or ABTW07_0591 or ABTW07_2521.
- (2S)-2-isopropylmalate(2-) <=> (2R,3S)-3-isopropylmalate(2-) in the intracellular. 3-isopropylmalate dehydratase (EC 4.2.1.33), encoded by ABTW07_0456 or ABTW07_0457.
- glycine + L-tyrosine zwitterion + L-aspartate(1-) + L-lysinium(1+) + L-threonine zwitterion + L-isoleucine zwitterion + L-leucine zwitterion + L-valine zwitterion + L-argininium(1+) + L-asparagine zwitterion + glutamate(1-) + L-glutamine zwitterion + L-proline + L-histidine zwitterion + L-alanine zwitterion + L-serine + L-cysteine zwitterion + L-methionine zwitterion + L-phenylalanine + L-tryptophan zwitterion + AMP + GMP(3-) + CMP + UMP(2-) + dAMP + dGMP(2-) + dCMP(2-) + dTMP + glycogen + ATP => ADP + phosphate + biomass in the biomass. BIOMASS_REACTION, no gene assigned.
- 2-iminoacetate + C15815 + L-tyrosine zwitterion <=> 4-methyl-5-(2-phosphonatooxyethyl)thiazole(2-) in the intracellular. R07465, encoded by ABTW07_2659.
- 4-methyl-5-(2-phosphonatooxyethyl)thiazole(2-) <=> C15815 + 1-deoxy-D-xylulose 5-phosphate(2-) + L-tyrosine zwitterion in the intracellular. R07464, encoded by ABTW07_2659.

Genes: ABTW07_3179, ABTW07_3180, ABTW07_3181, ABTW07_3182, ABTW07_1447, ABTW07_2341, ABTW07_0641, ABTW07_2340, ABTW07_3336, ABTW07_0197, ABTW07_0609, ABTW07_3635, ABTW07_0580, ABTW07_0581, ABTW07_1048, ABTW07_1525, ABTW07_1590, ABTW07_2146, ABTW07_0448, ABTW07_2659, ABTW07_3495, ABTW07_0109, ABTW07_0591, ABTW07_2521, ABTW07_1948, ABTW07_1949, ABTW07_1950, ABTW07_1951, ABTW07_3176, ABTW07_3400, ABTW07_3732, ABTW07_3733, ABTW07_3177, ABTW07_3178, ABTW07_3183, ABTW07_0459, ABTW07_0456, ABTW07_0457